succinateanerobicNO3 (SBRG/MetPath): Exchange and demand reactions
Organism: Escherichia coli str. K-12 substr. MG1655
323 reactions.

Boundary reactions, extracellular space, leaves the system: (R)-Propane-1,2-diol; (S)-Propane-1,2-diol; 1,4-alpha-D-glucan; 1,5-Diaminopentane; 2',3'-Cyclic AMP; 2',3'-Cyclic CMP; 2',3'-Cyclic GMP; 2',3'-Cyclic UMP; 2,3-diaminopropionate; Meso-2,6-Diaminoheptanedioate; 2-Dehydro-3-deoxy-D-gluconate; 3,4-Dihydroxyphenylacetaldehyde; 3'-AMP; 3'-cmp; 3'-GMP; 3-hydroxycinnamic acid; 3-Hydroxypropanoate; 3-(3-hydroxy-phenyl)propionate; 3'-UMP; 4-Aminobutanoate; 4-Hydroxyphenylacetaldehyde; 5-Dehydro-D-gluconate; 5-Methylthio-D-ribose; L-alanine-D-glutamate; L-alanine-D-glutamate-meso-2,6-diaminoheptanedioate; L-alanine-D-glutamate-meso-2,6-diaminoheptanedioate-D-alanine; L-alanine-L-glutamate; Acetate; Acetoacetate; Acetaldehyde; N-Acetyl-D-galactosamine; N-Acetyl-D-galactosamine 1-phosphate; N-Acetyl-D-glucosamine; N-Acetyl-D-glucosamine 1-phosphate; N-Acetyl-D-mannosamine; N-Acetylmuramate; N-Acetylneuraminate; 4-Amino-4-deoxy-L-arabinose modified core oligosaccharide lipid A; O-Acetyl-L-serine; Adenine; Adenosine; Adenosylcobalamin; Silver; Agmatine; 2-Oxoglutarate; Beta-Alanine; D-Alanine; L-Alanine; D-Alanyl-D-alanine; D-Allose; Allantoin; AMP; N-Acetyl-D-glucosamine(anhydrous)N-Acetylmuramic acid; L-Arabinose; Arbutin; Aerobactin minus Fe3; Aerobactin; L-Arginine; L-Ascorbate; L-Asparagine; Arsenite; L-Aspartate; Biotin; Butyrate (n-C4:0); Butanesulfonate; Cobinamide; Cadmium; Cys-Gly; Choline; N,N'-diacetylchitobiose; Citrate; Chloramphenicol; CMP; Core oligosaccharide lipid A; Core oligosaccharide lipid A diphosphate; Coprogen; Coprogen unloaded (no Fe(III)); L-Carnitine; D-Carnitine; Cytosine; Cu+; Hydrogen cyanide; Cyanate; D-Cysteine; L-Cysteine; Cytidine; Deoxyadenosine; DAMP; Decanoate (n-C10:0); DCMP; Deoxycytidine; Dodecanoate (n-C12:0); DGMP; Deoxyguanosine; Dihydroxyacetone; DIMP; Deoxyinosine; Dimethyl sulfide; Dimethyl sulfoxide; Dopamine; Doxorubicin; DTMP; DUMP; Deoxyuridine; (enterobacterial common antigen)x4 core oligosaccharide lipid A; Phosphoethanolamine KDO(2)-lipid (A); Enterochelin; Ethanolamine; Ethanesulfonate; Ethanol; D-Fructose 6-phosphate; Formaldehyde; Fe(III)dicitrate; Ferric 2,3-dihydroxybenzoylserine; Fe(III)hydroxamate; Fe(III)hydoxamate, unloaded; Ferrichrome; Ferrichrome minus Fe(III); Fe-enterobactin; Ferroxamine; Ferroxamine minus Fe(3); Formate; D-Fructose; Fructoselysine; D-Fructuronate; L-Fucose; Fumarate; Fusidic acid; D-Glucose 1-phosphate; Sn-Glycero-3-phosphocholine; Sn-Glycero-3-phosphoethanolamine; Glycerophosphoglycerol; Sn-Glycero-3-phospho-1-inositol; Glycerophosphoserine; D-Glucose 6-phosphate; D-Galactose; Beta D-Galactose; Alpha-D-Galactose 1-phosphate; D-Galactarate; D-Galactonate; L-Galactonate; Galactitol; D-Galacturonate; D-Glucosamine; D-Glucosamine 6-phosphate; Gamma-butyrobetaine; GDP; D-Gluconate; D-Glucarate; D-Glucuronate.
Boundary reactions, extracellular space, leaves the system: D-Glucuronate 1-phosphate; L-Glutamine; L-Glutamate; Glycine; D-Glyceraldehyde; Glycine betaine; Glycerol; (R)-Glycerate; Glycerol 2-phosphate; Glycerol 3-phosphate; Glycolate; GMP; Guanosine; Oxidized glutathione; Reduced glutathione; GTP; Guanine; H2; Hydrogen peroxide; Hydrogen sulfide; Hepta-acylated core oligosaccharide lipid A (E. coli); Hepta-acylated KDO(2)-lipid (A); Hexadecanoate (n-C16:0); Hexadecenoate (n-C16:1); Hg2+; L-Histidine; L-Homoserine; Hexanoate (n-C6:0); Hypoxanthine; L-Idonate; L-Isoleucine; IMP; Indole; Myo-Inositol; Inosine; Isethionic acid; KDO(2)-lipid IV(A); D-Lactate; L-Lactate; Lactose; L-Leucine; KDO(2)-lipid (A); Cold adapted KDO(2)-lipid (A); Lipoate; L-Lysine; L-Lyxose; D-Malate; L-Malate; Maltose; Maltohexaose; Maltopentaose; Maltotriose; Maltotetraose; D-Mannose; D-Mannose 6-phosphate; 2(alpha-D-Mannosyl)-D-glycerate; Melibiose; Methanol; D-Methionine; L-Methionine; L-methionine-R-sulfoxide; L-Methionine Sulfoxide; Minocycline; Myo-Inositol hexakisphosphate; S-Methyl-L-methionine; D-Mannitol; Methanesulfonate; Nitrous oxide; Nicotinate; NMN; Nitric oxide; Nitrite; Novobiocin; (O16 antigen)x4 core oligosaccharide lipid A; O2; Superoxide anion; Octadecanoate (n-C18:0); Octadecenoate (n-C18:1); Octanoate (n-C8:0); Ornithine; Orotate; Phenylacetaldehyde; Phenethylamine; L-Phenylalanine; Protoheme; (R)-Pantothenate; Propionate (n-C3:0); Propanal; Phenylpropanoate; Phosphonate; L-Proline; L-Prolinylglycine; Psicoselysine; O-Phospho-L-serine; Putrescine; Pyridoxamine; Pyridoxal; Pyridoxine; Pyruvate; Quinate; Alpha-D-Ribose 5-phosphate; Rifampin; D-Ribose; L-Rhamnose; D-Sorbitol; D-Serine; L-Serine; Shikimate; Sulfur dioxide; Sulfite; Spermidine; Sucrose; Sulfoacetate; D-tartrate; L-tartrate; Taurine; Thiocyanate; Thiamin; L-Threonine; L-Threonine O-3-phosphate; Thymine; Thymidine; Trimethylamine; Trimethylamine N-oxide; Trehalose; L-Tryptophan; Thiosulfate; Tetradecanoate (n-C14:0); Tetradecenoate (n-C14:1); Tetracycline; Tyramine; L-Tyrosine; Phosphotyrosine; UDP-N-acetyl-D-glucosamine; UDP-N-acetyl-D-galactosamine; UDPglucose; UDPgalactose; UDP-D-glucuronate; UMP; Uracil; Urea; Uridine; L-Valine; Xanthine; Xanthosine 5'-phosphate; Xanthosine; D-Xylose; L-Xylulose.
Boundary reactions, extracellular space, both ways: Calcium; Cob(I)alamin; Chloride; CO2; Co2+; Cu2+; Fe2+; Fe3+; H+; H2O; Potassium; Magnesium; Mn2+; Molybdate; Sodium; Ammonium; Nickel; Nitrate; Phosphate; Selenate; Selenite; Sulfate; Succinate; Tungstate; Zinc.